One subsystem of KBase model GCF_001586195.1, a genome-scale metabolic model of Solibacillus silvestris: 14 reactions and 14 genes.
The model file names no subsystems; reactions are grouped by the subsystem or pathway that their identifiers have in BiGG, VMH, KEGG or MetaCyc, so a group may be only a fragment of its pathway.

1. beta-D-Glucose:NAD+ 1-oxoreductase, EC 1.1.1.118, 1.1.1.47
   NAD + beta-D-Glucose <=> NADH + H+ + Gluconolactone  (cytosol)
   Genes: SOLI23_RS02690

2. beta-D-Glucose:NADP+ 1-oxoreductase, EC 1.1.1.119, 1.1.1.47
   NADP + beta-D-Glucose <=> NADPH + H+ + Gluconolactone  (cytosol)
   Genes: SOLI23_RS02690

3. ATP:D-ribose 5-phosphotransferase, EC 2.7.1.15
   ATP + D-Ribose <=> ADP + H+ + ribose-5-phosphate  (cytosol)
   Genes: SOLI23_RS18180

4. D-ribose-5-phosphate aldose-ketose-isomerase, EC 5.3.1.6
   ribose-5-phosphate <=> D-Ribulose5-phosphate  (cytosol)
   Genes: SOLI23_RS01520

5. D-Ribulose-5-phosphate 3-epimerase, EC 5.1.3.1
   D-Ribulose5-phosphate <=> D-Xylulose5-phosphate  (cytosol)
   Genes: SOLI23_RS03330

6. Sedoheptulose-7-phosphate:D-glyceraldehyde-3-phosphate glycolaldehyde transferase, EC 2.2.1.1
   Glyceraldehyde3-phosphate + Sedoheptulose7-phosphate <=> ribose-5-phosphate + D-Xylulose5-phosphate  (cytosol)
   Genes: SOLI23_RS10965

7. ATP:D-ribose-5-phosphate diphosphotransferase, EC 2.7.6.1
   ATP + ribose-5-phosphate <=> AMP + H+ + PRPP  (cytosol)
   Genes: SOLI23_RS18715

8. D-Ribose 1,5-phosphomutase, EC 5.4.2.2, 5.4.2.7
   Ribose 1-phosphate <=> ribose-5-phosphate  (cytosol)
   Genes: SOLI23_RS04630

9. ATP:2-dehydro-3-deoxy-D-gluconate 6-phosphotransferase, EC 2.7.1.178, 2.7.1.45
   ATP + 2-keto-3-deoxygluconate <=> ADP + H+ + 2-Keto-3-deoxy-6-phosphogluconate  (cytosol)
   Genes: SOLI23_RS15895 and SOLI23_RS06890

10. 2-dehydro-3-deoxy-D-gluconate-6-phosphate D-glyceraldehyde-3-phosphate-lyase, EC 4.1.2.-, 4.1.2.14
   2-Keto-3-deoxy-6-phosphogluconate <=> Pyruvate + Glyceraldehyde3-phosphate  (cytosol)
   Genes: SOLI23_RS06895 and SOLI23_RS15890

11. sedoheptulose-7-phosphate:D-glyceraldehyde-3-phosphate glyceronetransferase, EC 2.2.1.2
   Glyceraldehyde3-phosphate + Sedoheptulose7-phosphate <=> D-fructose-6-phosphate + D-Erythrose4-phosphate  (cytosol)
   Genes: SOLI23_RS01450

12. 2-deoxy-D-ribose-5-phosphate acetaldehyde-lyase (D-glyceraldehyde-3-phosphate-forming), EC 4.1.2.4
   deoxyribose-5-phosphate <=> Acetaldehyde + Glyceraldehyde3-phosphate  (cytosol)
   Genes: SOLI23_RS04205 and SOLI23_RS14475

13. 2-Deoxy-D-ribose 1-phosphate 1,5-phosphomutase, EC 5.4.2.7
   deoxyribose-1-phosphate <=> deoxyribose-5-phosphate  (cytosol)
   Genes: SOLI23_RS04630

14. Deoxyribokinase, EC 2.7.1.15
   ADP + H+ + deoxyribose-5-phosphate <=> ATP + Thyminose  (cytosol)
   Genes: SOLI23_RS18180

Genes: SOLI23_RS02690, SOLI23_RS06895, SOLI23_RS15890, SOLI23_RS01520, SOLI23_RS18180, SOLI23_RS15895, SOLI23_RS06890, SOLI23_RS03330, SOLI23_RS01450, SOLI23_RS04630, SOLI23_RS04205, SOLI23_RS14475, SOLI23_RS18715, SOLI23_RS10965

Subsystem: Pentose phosphate pathway